SRR9275450.asm1 (Gibbons-Lab/2021_microbiome_course_data): Redox Metabolism
Organism: an organism or community that the file does not name
5 reactions and 5 genes.
The model file names no subsystems; reactions are grouped by the subsystem or pathway that their identifiers have in BiGG, VMH, KEGG or MetaCyc, so a group may be only a fragment of its pathway.

- Formaldehyde + H2O + NAD+ -> Formate + 2 H+ + NADH in the cytosol. Aldehyde dehydrogenase  formaldehyde  NAD (EC 1.2.1.46), encoded by k141_56_2 or k141_68_131 or k141_68_95.
- ATP + CoA + Formate <-> AMP + Formyl-CoA(4-) + Diphosphate in the cytosol. FORMCOAL, no gene assigned.
- Formyl-CoA(4-) + H2O -> CoA + Formate + H+ in the cytosol. Formyl coa hydrolase (EC 3.1.2.10), encoded by k141_49_61.
- Carboxymycobactin T (R=8 carbon, final carbon is carboxyl group) [cytosol] + Iron (Fe3+) [extracellular space] -> Iron(III) chelated carboxymycobactin T (R=8 carbon, final carbon is carboxyl group) [cytosol]. CMCBTFL, encoded by k141_45_27.
- Iron(III) chelated carboxymycobactin T (R=8 carbon, final carbon is carboxyl group) -> Carboxymycobactin T (R=8 carbon, final carbon is carboxyl group) + Iron (Fe3+) + H+ in the cytosol. CMCBTFU, encoded by k141_45_27.